A KEGG organism pathway
Organism: Streptococcus suis P1/7 (serotype 2) (Prokaryotes > Bacteria > Bacilli > Streptococcus)
Projected from a reference pathway through KEGG orthologs, so not all of it need apply to this organism.

Reaction sequence 1
(1) L-Serine => O-Acetyl-L-serine. L-Serine + Acetyl-CoA <=> O-Acetyl-L-serine + CoA (R00586, EC 2.3.1.30). Catalysed by serine O-acetyltransferase: cysE (SSU1720).
(2) O-Acetyl-L-serine + Hydrogen sulfide => L-Cysteine. O-Acetyl-L-serine + Hydrogen sulfide <=> L-Cysteine + Acetate (R00897, EC 2.5.1.47). Catalysed by cysteine synthase: cysM (SSU0391).

Further reactions
3'-Phosphoadenylyl sulfate => Adenylyl sulfate. 3'-Phosphoadenylyl sulfate + H2O <=> Adenylyl sulfate + Orthophosphate (R00508, EC 3.1.3.7). Catalysed by bifunctional oligoribonuclease and PAP phosphatase NrnA: SSU1350.
O-Succinyl-L-homoserine + Hydrogen sulfide => Succinate + L-Homocysteine. O-Succinyl-L-homoserine + Hydrogen sulfide <=> L-Homocysteine + Succinate (R01288, EC 2.5.1.48). Catalysed by cystathionine gamma-synthase: SSU1376.
L-Homoserine => O-Succinyl-L-homoserine. Succinyl-CoA + L-Homoserine <=> CoA + O-Succinyl-L-homoserine (R01777, EC 2.3.1.46). Catalysed by homoserine O-succinyltransferase/O-acetyltransferase: metA (SSU1138).

Other genes on the map
SSU0205: extracellular solute binding protein [K15553]
SSU0203: binding-protein-dependent transport system protein [K15554]
SSU0204: ABC transporter ATP-binding protein [K15555; EC 7.6.2.14]

This pathway is Sulfur metabolism - Streptococcus suis P1/7 (serotype 2).
KEGG pathway ssi00920
Class: Metabolism > Energy metabolism

Modules complete in this genome
Cysteine biosynthesis, serine => cysteine (M00021)
